Cardiolipin Biosynthesis CL(20:3(11Z,14Z,17Z)/22:5(4Z,7Z,10Z,13Z,16Z)/20:4(5Z,8Z,11Z,14Z)/14:0) (SMP0253841)

Organism: Homo sapiens
Category: Metabolite Pathway / Metabolic

Description:
Cardiolipin (CL) is an important component of the inner mitochondrial membrane where it constitutes about 20% of the total lipid composition. It is essential for the optimal function of numerous enzymes that are involved in mitochondrial energy metabolism (Wikipedia). Cardiolipin biosynthesis occurs mainly in the mitochondria, but there also exists an alternative synthesis route for CDP-diacylglycerol that takes place in the endoplasmic reticulum. This second route may supplement this pathway. All membrane-localized enzymes are coloured dark green in the image. First, dihydroxyacetone phosphate (or glycerone phosphate) from glycolysis is used by the cytosolic enzyme glycerol-3-phosphate dehydrogenase [NAD(+)] to synthesize sn-glycerol 3-phosphate. Second, the mitochondrial outer membrane enzyme glycerol-3-phosphate acyltransferase esterifies an acyl-group to the sn-1 position of sn-glycerol 3-phosphate to form 1-acyl-sn-glycerol 3-phosphate (lysophosphatidic acid or LPA). Third, the enzyme 1-acyl-sn-glycerol-3-phosphate acyltransferase converts LPA into phosphatidic acid (PA or 1,2-diacyl-sn-glycerol 3-phosphate) by esterifying an acyl-group to the sn-2 position of the glycerol backbone. PA is then transferred to the inner mitochondrial membrane to continue cardiolipin synthesis. Fourth, magnesium-dependent phosphatidate cytidylyltransferase catalyzes the conversion of PA into CDP-diacylglycerol. Fifth, CDP-diacylglycerol--glycerol-3-phosphate 3-phosphatidyltransferase synthesizes phosphatidylglycerophosphate (PGP). Sixth, phosphatidylglycerophosphatase and protein-tyrosine phosphatase dephosphorylates PGP to form phosphatidylglycerol (PG). Last, cardiolipin synthase catalyzes the synthesis of cardiolipin by transferring a phosphatidyl group from a second CDP-diacylglycerol to PG. It requires a divalent metal cation cofactor.

References:
PMID 16678169, PMID 21173190, PMID 22409430, PMID 18238778, PMID 16460752, PMID 24549054, PMID 7772607, PMID 14702039, PMID 17974005